Pathway: Carbon fixation pathways in prokaryotes - Sagittula sp. P11
KEGG pathway sagu00720
Organism: Sagittula sp. P11 (Prokaryotes > Bacteria > Alphaproteobacteria > Sagittula)
Genes are placed on KEGG's reference pathway by orthology. The organism may not use every step.
Class: Metabolism > Energy metabolism

Carbon fixation is an important pathway for autotrophs living in various environments. Plants and cyanobacteria fix CO2 as organic compounds using solar energy mainly by the reductive pentose phosphate cycle (also called Calvin cycle, Calvin-Benson cycle, or Calvin-Benson-Bassham cycle). There are, at least, five additional carbon fixation pathways known to exist in autotrophic bacteria and archaea, which differ in reducing compounds, energy source, and oxygen sensitivity of enzymes. (i) The reductive citric acid cycle (Arnon-Buchanan cycle) is found in microaerophiles and anaerobes, such as green sulfur bacteria. In one complete turn of this cycle, four molecules of CO2 are fixed by the enzymes that are sensitive to oxygen, resulting in the production of one molecule of oxaloacetate, which is itself an intermediate of the cycle. (ii) The reductive acetyl-CoA pathway (Wood-Ljungdahl pathway) is found in strictly anaerobic bacteria and archaea (Proteobacteria, Planctomycetes, Spirochaetes, and Euryarchaeota), some of which are methane-forming. A bifunctional enzyme, carbon monoxide dehydrogenase/acetyl-CoA synthase, catalyzes the reactions from CO2 to CO and from CO2 to a methyl group, and then to generate acetyl-CoA. (iii) The 3-hydroxypropionate bicycle is found in some green non-sulphur bacteria of the family Chloroflexaceae. In one complete turn of this bicycle, three molecules of bicarbonate are converted into one molecule of pyruvate. In addition, this bicycle provides the secondary benefit of useful intermediates for biosynthesis: acetyl-CoA, glyoxylate, and succinyl-CoA. (iv) The hydroxypropionate-hydroxybutyrate cycle is found in aerobic Crenarchaeota, Acidianus, Metallosphaera, and Sulfolobales. Some of the intermediates and the carboxylation reactions are the same as in the 3-hydroxypropionate bicycle. One complete turn of this cycle generates two molecules of acetyl-CoA, one of which is reutilized in the the cycle and the other is removed for cell material biosynthesis. (v) The dicarboxylate-hydroxybutyrate cycle was named after its intermediates: succinate (a kind of dicarboxylate) and hydroxybutyrate. This cycle has been found only in Ignicoccus hospitals, a strictly anaerobic hyperthermophilic archaea. Recent genome study suggests that this cycle may exist in Desulfurococcales (to which Ignicoccus belongs) and Thermoproteales (a taxon close to the origin of archaea). The first half of the cycle, from acetyl-CoA to succinate-CoA, corresponds to the reductive citric acid cycle and the latter half of the cycle, from succinate-CoA to two molecules of acetyl-CoA, corresponds to the hydroxypropionate-hydroxybutyrate cycle.

Phosphate acetyltransferase-acetate kinase pathway, acetyl-CoA => acetate (module M00579, complete in this genome)
1) Acetyl-CoA <=> Acetyl phosphate. Acetyl-CoA + Orthophosphate <=> CoA + Acetyl phosphate (R00230, EC 2.3.1.8). Catalysed by phosphate acetyltransferase: CDO87_10935.
2) Acetyl phosphate <=> Acetate. ATP + Acetate <=> ADP + Acetyl phosphate (R00315, EC 2.7.2.1). Catalysed by acetate kinase: CDO87_18020.

3-Hydroxypropionate bi-cycle (module M00376, partly present)
1) Acetyl-CoA => Malonyl-CoA. ATP + Acetyl-CoA + HCO3- <=> ADP + Orthophosphate + Malonyl-CoA (R00742, EC 6.4.1.2). Catalysed by acetyl-CoA carboxylase, biotin carboxylase subunit: accC (CDO87_03760); acetyl-CoA carboxylase carboxyl transferase subunit alpha: CDO87_13305; acetyl-CoA carboxylase carboxyl transferase subunit beta: CDO87_09405; acetyl-CoA carboxylase biotin carboxyl carrier protein: accB (CDO87_03755).
2) Malonyl-CoA => 3-Oxopropanoate. Reaction R00740. No gene is listed for this step.
3) 3-Oxopropanoate => 3-Hydroxypropanoate. Reaction R09289. No gene is listed for this step.
4) 3-Hydroxypropanoate => 3-Hydroxypropionyl-CoA. Reaction R09286. No gene is listed for this step.
5) 3-Hydroxypropionyl-CoA => Propenoyl-CoA. Reaction R03045. No gene is listed for this step.
6) Propenoyl-CoA => Propanoyl-CoA. Reaction R00919. No gene is listed for this step.
7) Propanoyl-CoA => (S)-Methylmalonyl-CoA. Reaction R01859. No gene is listed for this step.
8) (S)-Methylmalonyl-CoA => (R)-Methylmalonyl-CoA. (R)-Methylmalonyl-CoA <=> (S)-Methylmalonyl-CoA (R02765, EC 5.1.99.1). Catalysed by methylmalonyl-CoA/ethylmalonyl-CoA epimerase: mce (CDO87_09105).
9) (R)-Methylmalonyl-CoA <=> Succinyl-CoA (R00833, EC 5.4.99.2). Catalysed by methylmalonyl-CoA mutase: CDO87_01665.
10) Succinyl-CoA => Succinate. Reaction R00406. No gene is listed for this step.
11) Succinate <=> Fumarate. Quinone + Succinate <=> Hydroquinone + Fumarate (R02164, EC 1.3.5.1). Catalysed by succinate dehydrogenase flavoprotein subunit: CDO87_04360; succinate dehydrogenase iron-sulfur subunit: CDO87_04345; succinate dehydrogenase cytochrome b subunit: sdhC (CDO87_04370); succinate dehydrogenase membrane anchor subunit: sdhD (CDO87_04365).
12) Fumarate <=> (S)-Malate. (S)-Malate <=> Fumarate + H2O (R01082, EC 4.2.1.2). Catalysed by fumarate hydratase, class II: fumC (CDO87_20670).
13) (S)-Malate => L-Malyl-CoA. Reaction R00406. No gene is listed for this step.
14) L-Malyl-CoA <=> Acetyl-CoA + Glyoxylate (R00473, EC 4.1.3.24). Catalysed by malyl-CoA/(S)-citramalyl-CoA lyase: CDO87_13335, CDO87_15505.
15) From the product of step 6: Propanoyl-CoA => L-erythro-3-Methylmalyl-CoA. Propanoyl-CoA + Glyoxylate <=> L-erythro-3-Methylmalyl-CoA (R00934, EC 4.1.3.24). Catalysed by malyl-CoA/(S)-citramalyl-CoA lyase: CDO87_13335, CDO87_15505.
16) L-erythro-3-Methylmalyl-CoA => 2-Methylfumaryl-CoA. L-erythro-3-Methylmalyl-CoA <=> 2-Methylfumaryl-CoA + H2O (R05076, EC 4.2.1.148). Catalysed by 2-methylfumaryl-CoA hydratase: CDO87_04375.
17) 2-Methylfumaryl-CoA <=> 3-Methylfumaryl-CoA (R09283, EC 5.4.1.3). Catalysed by 2-methylfumaryl-CoA isomerase: CDO87_15525.
18) 3-Methylfumaryl-CoA => (3S)-Citramalyl-CoA. 3-Methylfumaryl-CoA + H2O <=> (3S)-Citramalyl-CoA (R09282, EC 4.2.1.153). Catalysed by 3-methylfumaryl-CoA hydratase: CDO87_15520, CDO87_24220, CDO87_11210.
19) (3S)-Citramalyl-CoA <=> Acetyl-CoA + Pyruvate (R00237, EC 4.1.3.25). Catalysed by malyl-CoA/(S)-citramalyl-CoA lyase: CDO87_13335, CDO87_15505.

Reductive citrate cycle (Arnon-Buchanan cycle) (module M00173, partly present)
1) Acetyl-CoA => Pyruvate. Reaction R01196 or R10866. No gene is listed for this step.
2) Pyruvate => Phosphoenolpyruvate. ATP + Pyruvate + Orthophosphate <=> AMP + Phosphoenolpyruvate + Diphosphate (R00206, EC 2.7.9.1). Catalysed by pyruvate, orthophosphate dikinase: CDO87_01555.
3) Phosphoenolpyruvate => Oxaloacetate. Reaction R00345. No gene is listed for this step.
Alternative to steps 2-3: Pyruvate => Oxaloacetate. ATP + Pyruvate + HCO3- <=> ADP + Orthophosphate + Oxaloacetate (R00344, EC 6.4.1.1). Catalysed by pyruvate carboxylase: CDO87_01805.
4) Oxaloacetate => (S)-Malate. (S)-Malate + NAD+ <=> Oxaloacetate + NADH + H+ (R00342, EC 1.1.1.37). Catalysed by malate dehydrogenase: mdh (CDO87_04405).
5) (S)-Malate <=> Fumarate. Reaction R01082 (fumC), as in step 12 of module M00376.
6) Fumarate <=> Succinate. Reaction R02164 (CDO87_04360, CDO87_04345, sdhC, sdhD), as in step 11 of module M00376.
7) Succinate => Succinyl-CoA. ATP + Succinate + CoA <=> ADP + Orthophosphate + Succinyl-CoA (R00405, EC 6.2.1.5). Catalysed by succinyl-CoA synthetase alpha subunit: CDO87_04425; succinyl-CoA synthetase beta subunit: CDO87_04415.
8) Succinyl-CoA => 2-Oxoglutarate. Reaction R01197. No gene is listed for this step.
9) 2-Oxoglutarate => Isocitrate. Isocitrate + NADP+ <=> 2-Oxoglutarate + CO2 + NADPH + H+ (R00267, EC 1.1.1.42). Catalysed by isocitrate dehydrogenase: CDO87_21410, CDO87_07305.
10) Isocitrate => cis-Aconitate. Isocitrate <=> cis-Aconitate + H2O (R01900, EC 4.2.1.3). Catalysed by aconitate hydratase: acnA (CDO87_18465).
11) cis-Aconitate => Citrate. Citrate <=> cis-Aconitate + H2O (R01325, EC 4.2.1.3). Catalysed by aconitate hydratase: acnA.
12) Citrate => (3S)-Citryl-CoA. Reaction R01322. No gene is listed for this step.
13) (3S)-Citryl-CoA => Oxaloacetate + Acetyl-CoA. Reaction R00354. No gene is listed for this step.

Further reactions
Acetoacetyl-CoA => Acetyl-CoA. 2 Acetyl-CoA <=> CoA + Acetoacetyl-CoA (R00238, EC 2.3.1.9). Catalysed by acetyl-CoA C-acetyltransferase: CDO87_09735, CDO87_14790, CDO87_06140, CDO87_13095, CDO87_04830, CDO87_03035.
Formate + Tetrahydrofolate => 10-Formyltetrahydrofolate. Tetrahydrofolate + Formate + ATP <=> ADP + Orthophosphate + 10-Formyltetrahydrofolate (R00943, EC 6.3.4.3). Catalysed by formate--tetrahydrofolate ligase: CDO87_13430.
10-Formyltetrahydrofolate => 5,10-Methenyltetrahydrofolate. 5,10-Methenyltetrahydrofolate + H2O <=> 10-Formyltetrahydrofolate + H+ (R01655, EC 3.5.4.9). Catalysed by methylenetetrahydrofolate dehydrogenase (NADP+) / methenyltetrahydrofolate cyclohydrolase: CDO87_13440.
5,10-Methenyltetrahydrofolate => 5,10-Methylenetetrahydrofolate. 5,10-Methylenetetrahydrofolate + NADP+ <=> 5,10-Methenyltetrahydrofolate + NADPH (R01220, EC 1.5.1.5). Catalysed by methylenetetrahydrofolate dehydrogenase (NADP+) / methenyltetrahydrofolate cyclohydrolase: CDO87_13440.
5,10-Methylenetetrahydrofolate => 5-Methyltetrahydrofolate. 5-Methyltetrahydrofolate + NAD+ <=> 5,10-Methylenetetrahydrofolate + NADH + H+ (R07168, EC 1.5.1.54). Catalysed by methylenetetrahydrofolate reductase (NADH): metF (CDO87_02140), CDO87_20380.
Acetate => Acetyl-CoA. ATP + Acetate + CoA <=> AMP + Diphosphate + Acetyl-CoA (R00235, EC 6.2.1.1). Catalysed by acetyl-CoA synthetase: CDO87_18780, acs (CDO87_03740), CDO87_24120, acs (CDO87_17795).

Modules complete in this genome
Phosphate acetyltransferase-acetate kinase pathway, acetyl-CoA => acetate (M00579)
